A KEGG organism pathway
Organism: Bordetella holmesii 44057 (Prokaryotes > Bacteria > Betaproteobacteria > Bordetella)
Derived from the reference map by orthology, which does not show that the pathway is active here.
Only part of this genome's gene assignments is listed here.

## Genes
* secA (D558_2161): preprotein translocase, SecA subunit [K03070; EC 7.4.2.8]
* secB (D558_1138): protein-export chaperone SecB [K03071]
* secD (D558_2991): preprotein translocase subunit SecD [K03072]
* secE (D558_1386): preprotein translocase, SecE subunit [K03073]
* secF (D558_2990): preprotein translocase subunit SecF [K03074]
* secG (D558_0158): preprotein translocase, SecG subunit [K03075]
* secY (D558_1439): preprotein translocase, SecY subunit [K03076]
* lepB (D558_2302): signal peptidase I [K03100; EC 3.4.21.89]
* lspA (D558_3243): signal peptidase II [K03101; EC 3.4.23.36]
* ffh (D558_0604): signal recognition particle protein [K03106; EC 3.6.5.4]
* ftsY (D558_0393): signal recognition particle-docking protein FtsY [K03110]
* tatA (D558_1557): sec-independent protein translocase protein TatA [K03116]
* tatC (D558_1554): sec-independent protein translocase protein TatC [K03118]
* yajC (D558_2992): preprotein translocase, YajC subunit [K03210]
* yidC (D558_1355): membrane protein insertase, YidC/Oxa1 [K03217]

This pathway is Protein export - Bordetella holmesii 44057.
KEGG pathway bhm03060
Class: Genetic Information Processing > Folding, sorting and degradation
